One subsystem of Path2Models BMID000000141900, a genome-scale metabolic model of Arthrobacter arilaitensis (strain DSM 16368 / CIP 108037 / JCM 13566 / Re117): 41 reactions and 69 genes.
The model assigns no subsystems; reactions are grouped by the KEGG pathway of their KEGG reaction, so a group may be only a fragment of its pathway. Arrows are two-way because the pipeline did not curate directions.

1. Acetyl-CoA:acetyl-CoA C-acetyltransferase, EC 2.3.1.16, 2.3.1.9
   CoA + acetoacetyl-CoA(4-) <-> 2 acetyl-CoA(4-)  (intracellular)
   Genes: AARI_RS08855 [AARI_16140] or AARI_RS10235 [AARI_18750] or AARI_RS11980 [AARI_22130] or AARI_RS15220 [AARI_28500]

2. acetyl-CoA:enzyme N6-(dihydrolipoyl)lysine S-acetyltransferase, EC 2.3.1.12
   dihydrolipoylprotein + acetyl-CoA(4-) <-> CoA + [Dihydrolipoyllysine-residue acetyltransferase] S-acetyldihydrolipoyllysine  (intracellular)
   Genes: AARI_RS05525 [AARI_09810] or AARI_RS13115 [AARI_24250] or AARI_RS15310 [AARI_28690] or AARI_RS04710 [AARI_08260] or pdhA [AARI_09790] or AARI_RS05520 [AARI_09800] or AARI_RS05855 [AARI_10520] or AARI_RS05860 [AARI_10530] or aceE [AARI_15320] or lpdA [AARI_20270] or AARI_RS13120 [AARI_24260] or pdhA [AARI_24270] or AARI_RS15315 [AARI_28700] or pdhA [AARI_28710]

3. R03270, EC 1.2.4.1
   H(+) + [Dihydrolipoyllysine-residue acetyltransferase] S-acetyldihydrolipoyllysine + Thiamine diphosphate <-> 2-Hydroxyethyl-ThPP + Enzyme N6-(lipoyl)lysine  (intracellular)
   Genes: pdhA [AARI_09790] or AARI_RS05520 [AARI_09800] or AARI_RS05855 [AARI_10520] or AARI_RS05860 [AARI_10530] or aceE [AARI_15320] or AARI_RS13120 [AARI_24260] or pdhA [AARI_24270] or AARI_RS15315 [AARI_28700] or pdhA [AARI_28710] or AARI_RS04710 [AARI_08260] or AARI_RS05525 [AARI_09810] or lpdA [AARI_20270] or AARI_RS13115 [AARI_24250] or AARI_RS15310 [AARI_28690]

4. pyruvate:thiamin diphosphate acetaldehydetransferase (decarboxylating), EC 1.2.4.1, 2.2.1.6, 4.1.1.1
   H(+) + H(+) + pyruvate + Thiamine diphosphate <-> CO(2) + 2-Hydroxyethyl-ThPP  (intracellular)
   Genes: pdhA [AARI_09790] or AARI_RS05520 [AARI_09800] or AARI_RS05855 [AARI_10520] or AARI_RS05860 [AARI_10530] or aceE [AARI_15320] or AARI_RS13120 [AARI_24260] or pdhA [AARI_24270] or AARI_RS15315 [AARI_28700] or pdhA [AARI_28710] or AARI_RS01495 [AARI_02260] or AARI_RS03430 [AARI_05820] or AARI_RS07550 [AARI_13790] or ilvN [AARI_13800] or AARI_RS04710 [AARI_08260] or AARI_RS05525 [AARI_09810] or lpdA [AARI_20270] or AARI_RS13115 [AARI_24250] or AARI_RS15310 [AARI_28690] or MetaCyc_GI6T_1940_MONOMER or MetaCyc_GI6T_1060_MONOMER or MetaCyc_GI6T_1061_MONOMER or MetaCyc_GI6T_1671_MONOMER

5. GTP:oxaloacetate carboxy-lyase (adding GTP;phosphoenolpyruvate-forming), EC 4.1.1.32
   H(+) + oxaloacetate + GTP <-> CO(2) + GDP(2-) + phosphoenolpyruvate  (intracellular)
   Genes: AARI_RS02930 [AARI_05030] or MetaCyc_GI6T_537_MONOMER

6. ITP:oxaloacetate carboxy-lyase (adding ITP; phosphoenolpyruvate-forming), EC 4.1.1.32, 4.1.1.49
   H(+) + CO(2) + phosphoenolpyruvate + IDP <-> ITP(3-) + oxaloacetate  (intracellular)
   Genes: AARI_RS02930 [AARI_05030]

7. Pyruvate:carbon-dioxide ligase (ADP-forming), EC 6.4.1.1
   pyruvate + ATP + bicarbonate <-> H(+) + oxaloacetate + ADP + phosphate  (intracellular)
   Genes: AARI_RS06600 [AARI_11990] or MetaCyc_GI6T_1289_MONOMER

8. (S)-Malate:(acceptor) oxidoreductase, EC 1.1.5.4, 1.1.99.16
   H(+) + FAD + (S)-malate <-> H(+) + FADH2 + oxaloacetate  (intracellular)
   Genes: AARI_RS07445 [AARI_13630]

9. (S)-Lactate:oxaloacetate oxidoreductase, EC 1.1.99.7
   pyruvate + (S)-malate <-> (S)-lactate + oxaloacetate  (intracellular)
   Genes: AARI_RS16645 [AARI_31060]

10. (S)-Lactate:ferricytochrome-c 2-oxidoreductase, EC 1.1.2.3
   2 H(+) + pyruvate + 2 ferrocytochrome c <-> (S)-lactate + 2 ferricytochrome c  (intracellular)
   Genes: AARI_RS16645 [AARI_31060]

11. (S)-Lactate:NAD+ oxidoreductase, EC 1.1.1.27
   H(+) + NADH(2-) + pyruvate <-> (S)-lactate + NAD(+)  (intracellular)
   Genes: AARI_RS16645 [AARI_31060]

12. (S)-lactaldehyde:NAD+ oxidoreductase, EC 1.2.1.-, 1.2.1.21, 1.2.1.22
   H2O + (S)-lactaldehyde + NAD(+) <-> 2 H(+) + NADH(2-) + (S)-lactate  (intracellular)

13. Acetaldehyde:NAD+ oxidoreductase, EC 1.17.1.4, 1.2.1.18, 1.2.1.19, 1.2.1.21, 1.2.1.22, 1.2.1.24, 1.2.1.28, 1.2.1.3, 1.2.1.31, 1.2.1.32, 1.2.1.36, 1.2.1.39, 1.2.1.41, 1.2.1.46, 1.2.1.47, 1.2.1.48, 1.2.1.5, 1.2.1.69, 1.2.1.8, 1.5.1.12
   H2O + acetaldehyde + NAD(+) <-> 2 H(+) + NADH(2-) + acetate  (intracellular)
   Genes: adh [AARI_01370] or AARI_RS04220 [AARI_07370] or MetaCyc_GI6T_66_MONOMER or MetaCyc_GI6T_799_MONOMER or MetaCyc_GI6T_2807_MONOMER or MetaCyc_GI6T_2815_MONOMER

14. pyruvate:ubiquinone oxidoreductase, EC 1.2.5.1
   H2O + pyruvate + Ubiquinone <-> CO(2) + acetate + Ubiquinol  (intracellular)
   Genes: poxB [AARI_17870]

15. ATP:acetate adenylyltransferase, EC 6.2.1.1
   H(+) + acetate + ATP <-> diphosphate(3-) + acetyl AMP  (intracellular)
   Genes: acs [AARI_02530] or AARI_RS08245 [AARI_14920] or AARI_RS08250 [AARI_14930] or acs [AARI_25010]

16. acetyl adenylate:CoA acetyltransferase, EC 6.2.1.1
   H(+) + AMP + acetyl-CoA(4-) <-> CoA + acetyl AMP  (intracellular)
   Genes: acs [AARI_02530] or AARI_RS08245 [AARI_14920] or AARI_RS08250 [AARI_14930] or acs [AARI_25010]

17. Acetaldehyde:NADP+ oxidoreductase, EC 1.2.1.3, 1.2.1.4, 1.2.1.5
   H2O + NADP(+) + acetaldehyde <-> 2 H(+) + acetate + NADPH  (intracellular)
   Genes: adh [AARI_01370] or AARI_RS04220 [AARI_07370]

18. Acetate:CoA ligase (ADP-forming), EC 6.2.1.13
   CoA + acetate + ATP <-> acetyl-CoA(4-) + ADP + phosphate  (intracellular)
   Genes: acs [AARI_02530] or AARI_RS08245 [AARI_14920] or AARI_RS08250 [AARI_14930] or acs [AARI_25010]

19. acetyl-CoA:3-methyl-2-oxobutanoate C-acetyltransferase (thioester-hydrolysing, carboxymethyl-forming), EC 2.3.3.13, 4.1.3.12
   H2O + acetyl-CoA(4-) + 3-methyl-2-oxobutanoate <-> H(+) + CoA + (2S)-2-isopropylmalate(2-)  (intracellular)
   Genes: leuA [AARI_16790] or MetaCyc_GI6T_1824_MONOMER

20. acetyl-CoA:glyoxylate C-acetyltransferase (thioester-hydrolysing, carboxymethyl-forming), EC 2.3.3.9, 4.1.3.2
   H2O + acetyl-CoA(4-) + glyoxylate <-> H(+) + CoA + (S)-malate  (intracellular)
   Genes: aceB [AARI_03300] or aceB [AARI_33430] or MetaCyc_GI6T_357_MONOMER or MetaCyc_GI6T_3613_MONOMER

21. (S)-malate hydro-lyase (fumarate-forming), EC 4.2.1.2
   H2O + fumarate(2-) <-> (S)-malate  (intracellular)
   Genes: AARI_RS04340 [AARI_07610] or AARI_RS13770 [AARI_25590] or MetaCyc_GI6T_824_MONOMER or MetaCyc_GI6T_2763_MONOMER

22. (S)-malate:NAD+ oxidoreductase (decarboxylating), EC 1.1.1.38, 1.1.1.39, 1.1.1.40, 4.1.1.3
   NAD(+) + (S)-malate <-> NADH(2-) + CO(2) + pyruvate  (intracellular)
   Genes: AARI_RS15085 [AARI_28210] or AARI_RS17830 [AARI_33440] or MetaCyc_GI6T_3029_MONOMER or MetaCyc_GI6T_3614_MONOMER

23. pyruvate:ferredoxin 2-oxidoreductase (CoA-acetylating), EC 1.2.7.-, 1.2.7.1
   H(+) + CO(2) + reduced ferredoxin + acetyl-CoA(4-) <-> CoA + oxidized ferredoxin + pyruvate  (intracellular)
   Genes: AARI_RS04710 [AARI_08260] or pdhA [AARI_09790] or AARI_RS05520 [AARI_09800] or AARI_RS05525 [AARI_09810] or AARI_RS05855 [AARI_10520] or AARI_RS05860 [AARI_10530] or aceE [AARI_15320] or lpdA [AARI_20270] or AARI_RS13115 [AARI_24250] or AARI_RS13120 [AARI_24260] or pdhA [AARI_24270] or AARI_RS15310 [AARI_28690] or AARI_RS15315 [AARI_28700] or pdhA [AARI_28710]

24. ATP:pyruvate 2-O-phosphotransferase, EC 2.7.1.40
   pyruvate + ATP <-> H(+) + ADP + phosphoenolpyruvate  (intracellular)
   Genes: pyk [AARI_19410] or ndk [AARI_18250] or MetaCyc_GI6T_2106_MONOMER

25. NTP:pyruvate O2-phosphotransferase, EC 2.7.1.40
   pyruvate + ribonucleoside triphosphate <-> ribonucleoside diphosphate + phosphoenolpyruvate  (intracellular)
   Genes: pyk [AARI_19410]

26. ATP:oxaloacetate carboxy-lyase (transphosphorylating;phosphoenolpyruvate-forming), EC 4.1.1.49
   CO(2) + ADP + phosphoenolpyruvate <-> ATP + oxaloacetate  (intracellular)
   Genes: AARI_RS02930 [AARI_05030]

27. phosphate:oxaloacetate carboxy-lyase (adding phosphate;phosphoenolpyruvate-forming), EC 4.1.1.31
   H(+) + oxaloacetate + phosphate <-> CO(2) + H2O + phosphoenolpyruvate  (intracellular)
   Genes: AARI_RS02930 [AARI_05030]

28. oxaloacetate carboxy-lyase (pyruvate-forming), EC 1.1.1.38, 1.1.1.40, 4.1.1.-, 4.1.1.3
   H(+) + oxaloacetate <-> CO(2) + pyruvate  (intracellular)
   Genes: AARI_RS06600 [AARI_11990]

29. (S)-Malate:NADP+ oxidoreductase(oxaloacetate-decarboxylating), EC 1.1.1.38, 1.1.1.39, 1.1.1.40, 4.1.1.3
   CO(2) + pyruvate + NADPH <-> NADP(+) + (S)-malate  (intracellular)
   Genes: MetaCyc_GI6T_3614_MONOMER

30. (S)-malate:NAD+ oxidoreductase, EC 1.1.1.299, 1.1.1.37, 1.1.1.38
   H(+) + NADH(2-) + oxaloacetate <-> NAD(+) + (S)-malate  (intracellular)

31. enzyme N6-(dihydrolipoyl)lysine:NAD+ oxidoreductase, EC 1.8.1.4
   H(+) + NADH(2-) + Enzyme N6-(lipoyl)lysine <-> dihydrolipoylprotein + NAD(+)  (intracellular)
   Genes: AARI_RS04710 [AARI_08260] or lpdA [AARI_20270] or AARI_RS06780 [AARI_12350] or sucB [AARI_20280] or pdhA [AARI_09790] or AARI_RS05520 [AARI_09800] or AARI_RS05525 [AARI_09810] or AARI_RS05855 [AARI_10520] or AARI_RS05860 [AARI_10530] or aceE [AARI_15320] or AARI_RS13115 [AARI_24250] or AARI_RS13120 [AARI_24260] or pdhA [AARI_24270] or AARI_RS15310 [AARI_28690] or AARI_RS15315 [AARI_28700] or pdhA [AARI_28710]

32. (R)-Lactate:NAD+ oxidoreductase, EC 1.1.1.28
   H(+) + NADH(2-) + pyruvate <-> (R)-lactate + NAD(+)  (intracellular)
   Genes: dld [AARI_22340] or MetaCyc_GI6T_2416_MONOMER

33. (R)-S-Lactoylglutathione hydrolase, EC 3.1.2.6
   H(+) + (R)-lactate + glutathione <-> (R)-S-lactoylglutathionate(1-) + H2O  (intracellular)

34. (R)-S-Lactoylglutathione methylglyoxal-lyase (isomerizing), EC 4.4.1.5
   methylglyoxal + glutathione <-> (R)-S-lactoylglutathionate(1-)  (intracellular)
   Genes: MetaCyc_GI6T_3332_MONOMER

35. acetaldehyde:NAD+ oxidoreductase (CoA-acetylating), EC 1.2.1.10
   H(+) + NADH(2-) + acetyl-CoA(4-) <-> CoA + acetaldehyde + NAD(+)  (intracellular)
   Genes: MetaCyc_GI6T_66_MONOMER or MetaCyc_GI6T_799_MONOMER or MetaCyc_GI6T_2807_MONOMER or MetaCyc_GI6T_2815_MONOMER

36. Acetyl-CoA:formate C-acetyltransferase, EC 1.97.1.4, 2.3.1.54
   CoA + pyruvate <-> acetyl-CoA(4-) + formate  (intracellular)
   Genes: AARI_RS04710 [AARI_08260] or pdhA [AARI_09790] or AARI_RS05520 [AARI_09800] or AARI_RS05525 [AARI_09810] or AARI_RS05855 [AARI_10520] or AARI_RS05860 [AARI_10530] or aceE [AARI_15320] or lpdA [AARI_20270] or AARI_RS13115 [AARI_24250] or AARI_RS13120 [AARI_24260] or pdhA [AARI_24270] or AARI_RS15310 [AARI_28690] or AARI_RS15315 [AARI_28700] or pdhA [AARI_28710]

37. Acetyl-CoA:carbon-dioxide ligase (ADP-forming), EC 6.4.1.2
   H(+) + malonyl-CoA(5-) + ADP + phosphate <-> acetyl-CoA(4-) + ATP + bicarbonate  (intracellular)
   Genes: AARI_RS03700 [AARI_06380] or AARI_RS04735 [AARI_08310] or AARI_RS17395 [AARI_32540]

38. acetyl-CoA:phosphate acetyltransferase, EC 2.3.1.8
   CoA + acetyl phosphate(2-) <-> acetyl-CoA(4-) + phosphate  (intracellular)

39. ATP:pyruvate,water phosphotransferase, EC 2.7.9.2
   H2O + pyruvate + ATP <-> 2 H(+) + AMP + phosphoenolpyruvate + phosphate  (intracellular)
   Genes: pyk [AARI_19410]

40. ATP:acetate phosphotransferase, EC 2.7.2.1, 2.7.2.15
   acetyl phosphate(2-) + ADP <-> acetate + ATP  (intracellular)

41. Succinate:ubiquinone oxidoreductase, EC 1.3.5.1
   succinate(2-) + Ubiquinone <-> Ubiquinol + fumarate(2-)  (intracellular)
   Genes: AARI_RS04135 [AARI_07200] or sdhA [AARI_07210] or AARI_RS04145 [AARI_07220] or sdhC [AARI_07230] or AARI_RS09800 [AARI_17970]

Genes: adh, AARI_RS04220, MetaCyc_GI6T_66_MONOMER, MetaCyc_GI6T_799_MONOMER, MetaCyc_GI6T_2807_MONOMER, MetaCyc_GI6T_2815_MONOMER, pdhA, AARI_RS05520, AARI_RS05855, AARI_RS05860, aceE, AARI_RS13120, AARI_RS15315, AARI_RS01495, AARI_RS03430, AARI_RS07550, ilvN, AARI_RS04710, AARI_RS05525, lpdA, AARI_RS13115, AARI_RS15310, MetaCyc_GI6T_1940_MONOMER, MetaCyc_GI6T_1060_MONOMER, MetaCyc_GI6T_1061_MONOMER, MetaCyc_GI6T_1671_MONOMER, pyk, ndk, MetaCyc_GI6T_2106_MONOMER, AARI_RS06780, sucB, AARI_RS02930, MetaCyc_GI6T_537_MONOMER, AARI_RS04340, AARI_RS13770, MetaCyc_GI6T_824_MONOMER, MetaCyc_GI6T_2763_MONOMER, AARI_RS06600, MetaCyc_GI6T_1289_MONOMER, AARI_RS08855, AARI_RS10235, AARI_RS11980, AARI_RS15220, leuA, MetaCyc_GI6T_1824_MONOMER, dld, MetaCyc_GI6T_2416_MONOMER, AARI_RS15085, AARI_RS17830, MetaCyc_GI6T_3029_MONOMER, MetaCyc_GI6T_3614_MONOMER, AARI_RS07445, aceB, MetaCyc_GI6T_357_MONOMER, MetaCyc_GI6T_3613_MONOMER, AARI_RS16645, poxB, acs, AARI_RS08245, AARI_RS08250, AARI_RS03700, AARI_RS04735, AARI_RS17395, AARI_RS04135, sdhA, AARI_RS04145, sdhC, AARI_RS09800, MetaCyc_GI6T_3332_MONOMER

Subsystem: Pyruvate metabolism